The Consensus Genome-Scale Metabolic Model of Yeast (hongzhonglu/digital_cell_course): Transport [c, er]
Organism: Saccharomyces cerevisiae S288C
27 reactions and 3 genes.

- 1D-myo-inositol 1-phosphate [endoplasmic reticulum] ⇌ 1D-myo-inositol 1-phosphate [cytoplasm]. 1D-myo-inositol 1-phosphate transport, no gene assigned. MetaNetX MNXR101573.
- ADP [cytoplasm] ⇌ ADP [endoplasmic reticulum]. ADP transport, no gene assigned. MetaNetX MNXR95484.
- ATP [cytoplasm] ⇌ ATP [endoplasmic reticulum]. ATP transport, no gene assigned. MetaNetX MNXR96140.
- CO2 [cytoplasm] ⇌ CO2 [endoplasmic reticulum]. CO2 transport, no gene assigned. MetaNetX MNXR96810.
- CoA [cytoplasm] ⇌ CoA [endoplasmic reticulum]. coenzyme A transport, no gene assigned. MetaNetX MNXR96815.
- dolichyl phosphate [cytoplasm] ⇌ dolichyl phosphate [endoplasmic reticulum]. dolichol phosphate transport, no gene assigned.
- ergosta-5,7,22,24(28)-tetraen-3beta-ol [cytoplasm] ⇌ ergosta-5,7,22,24(28)-tetraen-3beta-ol [endoplasmic reticulum]. ergosta-5,6,22,24,(28)-tetraen-3beta-ol transport, no gene assigned. MetaNetX MNXR97951.
- ergosterol [endoplasmic reticulum] ⇌ ergosterol [cytoplasm]. ergosterol transport, no gene assigned. MetaNetX MNXR97950.
- H+ [cytoplasm] ⇌ H+ [endoplasmic reticulum]. H+ diffusion, no gene assigned. MetaNetX MNXR100765.
- hexacosanoyl-CoA [cytoplasm] ⇌ hexacosanoyl-CoA [endoplasmic reticulum]. hexacosanoyl-CoA transport, no gene assigned. MetaNetX MNXR124347.
- mannan [cytoplasm] ⇌ mannan [endoplasmic reticulum]. mannan transport, no gene assigned. MetaNetX MNXR101396.
- NADP(+) [cytoplasm] ⇌ NADP(+) [endoplasmic reticulum]. NADP(+) transport, no gene assigned. MetaNetX MNXR101896.
- NADPH [cytoplasm] ⇌ NADPH [endoplasmic reticulum]. NADPH transport, no gene assigned. MetaNetX MNXR101894.
- oxygen [cytoplasm] ⇌ oxygen [endoplasmic reticulum]. O2 transport, no gene assigned. MetaNetX MNXR102090.
- palmitoyl-CoA [cytoplasm] ⇌ palmitoyl-CoA [endoplasmic reticulum]. palmitoyl-CoA transport, no gene assigned. MetaNetX MNXR103046.
- squalene [cytoplasm] ⇌ squalene [endoplasmic reticulum]. squalene transport, no gene assigned. MetaNetX MNXR104530.
- (S)-2,3-epoxysqualene [endoplasmic reticulum] ⇌ (S)-2,3-epoxysqualene [cytoplasm]. squalene-2,3-epoxide transport, no gene assigned. MetaNetX MNXR104505.
- tetracosanoyl-CoA [cytoplasm] ⇌ tetracosanoyl-CoA [endoplasmic reticulum]. tetracosanoyl-CoA transport, no gene assigned. MetaNetX MNXR137463.
- H2O [cytoplasm] ⇌ H2O [endoplasmic reticulum]. water diffusion, encoded by AQY2 [YLL052C] or AQY1 [YPR192W]. MetaNetX MNXR98641.
- long-chain base backbone [endoplasmic reticulum] → long-chain base backbone [cytoplasm]. long-chain base transport, no gene assigned. pseudo-reaction part of the SLIMEr formalism (PR #112); units in mg/gDWh
- long-chain base phosphate backbone [endoplasmic reticulum] → long-chain base phosphate backbone [cytoplasm]. long-chain base phosphate transport, no gene assigned. pseudo-reaction part of the SLIMEr formalism (PR #112); units in mg/gDWh
- Zn(2+) [cytoplasm] ⇌ Zn(2+) [endoplasmic reticulum]. Zinc transporter YKE4, encoded by YKE4 [YIL023C]. added after new annotation (PR #142)
- acetate [cytoplasm] ⇌ acetate [endoplasmic reticulum]. acetate transport, no gene assigned. MetaNetX MNXR95431. added after Gapfilling (PR #185); rhea:27814; unknown transporter
- H+ [cytoplasm] + O-phosphoethanolamine [cytoplasm] ⇌ H+ [endoplasmic reticulum] + O-phosphoethanolamine [endoplasmic reticulum]. O-phosphoethanolamine transport, no gene assigned. MetaNetX MNXR135002. added after Gapfilling (PR #185); seed:rxn05716; unknown transporter
- UMP [cytoplasm] ⇌ UMP [endoplasmic reticulum]. UMP transport, no gene assigned. MetaNetX MNXR105127. added after Gapfilling (PR #185); rhea:27926; unknown transporter
- glutathione [cytoplasm] ⇌ glutathione [endoplasmic reticulum]. glutathione transport, no gene assigned. MetaNetX MNXR100449. added after Gapfilling (PR #185); seed:rxn08677; unknown transporter
- UDP-D-glucose [cytoplasm] ⇌ UDP-D-glucose [endoplasmic reticulum]. UDP-D-glucose transport, no gene assigned. MetaNetX MNXR105071. added after Gapfilling (PR #185); seed:rxn09353; unknown transporter